Murein Biosynthesis in Succinivibrio dextrinosolvens DSM 3072
Subsystem of EMBL GEMs Succinivibrio dextrinosolvens DSM 3072, a genome-scale metabolic model of Succinivibrio dextrinosolvens DSM 3072. It holds 13 reactions and 9 genes.
The model file names no subsystems; reactions are grouped by the subsystem or pathway that their identifiers have in BiGG, VMH, KEGG or MetaCyc, so a group may be only a fragment of its pathway.

reaction | equation | compartment | EC | gene rule | PMID
N-Acetylneuraminate pyruvate-lyase | N-Acetyl-D-mannosamine + H2O + Phosphoenolpyruvate => N-Acetylneuraminate + Phosphate | cytosol | 2.5.1.56 | WP_078928790.1 | -
Murein D,D-carboxypeptidase (murein5p3p) (periplasm) | H2O + Two linked disacharide pentapeptide and tripeptide murein units (uncrosslinked, middle of chain) => D-Alanine + Two linked disacharide tetrapeptide and tripeptide murein units (uncrosslinked, middle of chain) | periplasm | 3.4.16.4 | WP_078928008.1 or WP_078928828.1 | -
Murein polymerizing transglycosylase | 2 Undecaprenyl-diphospho-N-acetylmuramoyl-(N-acetylglucosamine)-L-ala-D-glu-meso-2,6-diaminopimeloyl-D-ala-D-ala [cytosol] => 2 H+ [cytosol] + 2 Undecaprenyl diphosphate [cytosol] + Two linked disacharide pentapeptide murein units (uncrosslinked, middle of chain) [periplasm] | several | - | WP_078928436.1 or WP_078928991.1 or WP_078929495.1 or (WP_078928436.1 and WP_078929254.1) or (WP_078928991.1 and WP_078929254.1) or (WP_078929254.1 and WP_078929495.1) | -
Murein crosslinking transpeptidase 1A:(A2pm->D-ala) (periplasm) | Two linked disacharide pentapeptide murein units (uncrosslinked, middle of chain) => D-Alanine + Two disacharide linked murein units, pentapeptide crosslinked tetrapeptide (A2pm->D-ala) (middle of chain) | periplasm | - | WP_078928005.1 or WP_078928350.1 or WP_078928991.1 or WP_078929495.1 | -
Murein D,D-carboxypeptidase (murein5px4p) (periplasm) | H2O + Two disacharide linked murein units, pentapeptide crosslinked tetrapeptide (A2pm->D-ala) (middle of chain) => D-Alanine + Two disacharide linked murein units, tetrapeptide corsslinked tetrapeptide (A2pm->D-ala) (middle of chain) | periplasm | 3.4.16.4 | WP_078928008.1 or WP_078928828.1 | -
Murein L,D-carboxypeptidase (murein5px4p) (periplasm) | H2O + Two disacharide linked murein units, pentapeptide crosslinked tetrapeptide (A2pm->D-ala) (middle of chain) => D-Alanyl-D-alanine + Two disacharide linked murein units, tripeptide crosslinked tetrapeptide (A2pm->D-ala) (middle of chain) | periplasm | 3.4.17.13 | - | -
Murein crosslinking transpeptidase 1B:(A2pm->A2pm) (periplasm) | Two linked disacharide pentapeptide murein units (uncrosslinked, middle of chain) => D-Alanyl-D-alanine + Two disacharide linked murein units, pentapeptide corsslinked tripeptide (A2pm->A2pm) (middle of chain) | periplasm | - | WP_078928991.1 or WP_078929495.1 | -
Murein L,D-carboxypeptidase (murein5px3p) (periplasm) | H2O + Two disacharide linked murein units, pentapeptide corsslinked tripeptide (A2pm->A2pm) (middle of chain) => D-Alanyl-D-alanine + Two disacharide linked murein units, tripeptide crosslinked tripeptide (A2pm->A2pm) (middle of chain) | periplasm | 3.4.17.13 | - | -
Murein D,D-carboxypeptidase (murein5p5p) (periplasm) | H2O + Two linked disacharide pentapeptide murein units (uncrosslinked, middle of chain) => D-Alanine + Two linked disacharide pentapeptide and tetrapeptide murein units (uncrosslinked, middle of chain) | periplasm | 3.4.16.4 | WP_078928008.1 or WP_078928828.1 | -
Murein D,D-carboxypeptidase (murein5p4p) (periplasm) | H2O + Two linked disacharide pentapeptide and tetrapeptide murein units (uncrosslinked, middle of chain) => D-Alanine + Two linked disacharide tetrapeptide murein units (uncrosslinked, middle of chain) | periplasm | 3.4.16.4 | WP_078928008.1 or WP_078928828.1 | -
Murein polymerizing transglycosylase 2 (three linked units) | Undecaprenyl-diphospho-N-acetylmuramoyl-(N-acetylglucosamine)-L-ala-D-glu-meso-2,6-diaminopimeloyl-D-ala-D-ala [cytosol] + Two linked disacharide pentapeptide murein units (uncrosslinked, middle of chain) [periplasm] => H+ [cytosol] + Undecaprenyl diphosphate [cytosol] + Three linked disacharide pentapeptide murein units (uncrosslinked, middle of chain) [periplasm] | several | - | WP_078928436.1 or WP_078928991.1 or WP_078929495.1 or (WP_078928436.1 and WP_078929254.1) or (WP_078928991.1 and WP_078929254.1) or (WP_078929254.1 and WP_078929495.1) | -
Murein crosslinking transpeptidase 1A:(A2pm->D-ala) (periplasm) | Three linked disacharide pentapeptide murein units (uncrosslinked, middle of chain) => 2 D-Alanine + Three disacharide linked murein units (pentapeptide crosslinked tetrapeptide (A2pm->D-ala) tetrapeptide corsslinked tetrapeptide (A2pm->D-ala)) (middle of chain) | periplasm | - | WP_078928005.1 or WP_078928350.1 or WP_078928991.1 or WP_078929495.1 | -
Murein D,D-carboxypeptidase (murein5px4px4p) (periplasm) | H2O + Three disacharide linked murein units (pentapeptide crosslinked tetrapeptide (A2pm->D-ala) tetrapeptide corsslinked tetrapeptide (A2pm->D-ala)) (middle of chain) => D-Alanine + Three disacharide linked murein units (tetrapeptide crosslinked tetrapeptide (A2pm->D-ala) & tetrapeptide corsslinked tetrapeptide (A2pm->D-ala)) (middle of chain) | periplasm | 3.4.16.4 | WP_078928008.1 or WP_078928828.1 | -